One subsystem of AGORA2 Staphylococcus epidermidis VCU041, a genome-scale metabolic model of Staphylococcus epidermidis VCU041, version 2.01: 10 reactions and 17 genes.

reaction | equation | compartment | EC | gene rule | PMID
2-Hydroxybutyrate:NAD+ Oxidoreductase | 2-Hydroxybutyrate + NAD+ ⇌ 2-Oxobutanoate + H+ + NADH | cytosol | 1.1.1.27 | EQW00_RS01975 or SEVCU041_RS06560 | -
2-Oxobutanoate formate lyase | 2-Oxobutanoate + CoA → Formate + Propanoyl-CoA | cytosol | 2.3.1.54 | SEVCU041_RS05985 | -
Phosphate acetyltransferase | phosphate + Propanoyl-CoA → CoA + Propanoyl phosphate | cytosol | 2.3.1.8 | SEVCU041_RS07355 or pta | -
Propionate kinase | ADP + Propanoyl phosphate ⇌ ATP + Propionate | cytosol | 2.7.2.1 | SEVCU041_RS10490 or EQW00_RS05755 | -
S 2 Methyl 3 oxopropanoyl CoA pyruvate carboxyltransferase | (S)-methylmalonyl-CoA(5-) + Pyruvate ⇌ Oxaloacetate + Propanoyl-CoA | cytosol | - | SEVCU041_RS02580 or EQW00_RS08240 | -
Malonyl CoA pyruvate carboxytransferase | Malonyl-CoA + Pyruvate ⇌ Acetyl-CoA + Oxaloacetate | cytosol | - | SEVCU041_RS02580 or EQW00_RS08240 | -
Acetoacetyl Coenzyme A:Acetate Coa-Transferase | Acetoacetate + ATP + CoA → Acetoacetyl-CoA + AMP + Diphosphate | cytosol | 6.2.1.16 | (SEVCU041_RS06115 or SEVCU041_RS06240 or EQW00_RS10915) and unknown gene | -
ATP:branched-chain-fatty-acid 1-phosphotransferase | ATP + H+ + Isobutyrate, 2-Methylpropanoate ⇌ 2-Methylpropanoyl phosphate + ADP | cytosol | - | WP_002467930.1 or EQW00_RS07620 | -
(S)-Methylmalonyl-CoA hydrolase | H2O + (S)-methylmalonyl-CoA(5-) ⇌ Methylmalonate + CoA + H+ | cytosol | - | SEVCU041_RS00690 | -
3-Oxopropanoate:NADP+ oxidoreductase (decarboxylating, CoA-acetylating) | CoA + 3-oxopropanoate + NADP+ ⇌ H+ + Malonyl-CoA + NADPH | cytosol | - | EQW00_RS07295 or SEVCU041_RS03350 | -

Genes: EQW00_RS01975, SEVCU041_RS06560, SEVCU041_RS06115, SEVCU041_RS06240, EQW00_RS10915, WP_002467930.1, EQW00_RS07620, SEVCU041_RS02580, EQW00_RS08240, SEVCU041_RS00690, EQW00_RS07295, SEVCU041_RS03350, SEVCU041_RS05985, SEVCU041_RS10490, EQW00_RS05755, SEVCU041_RS07355, pta

Subsystem: Propanoate metabolism